One subsystem of 2775506928_genes (wtscott31/megasphaera-mjr8396c-gem), a genome-scale metabolic model of Megasphaera sp. MJR8396C: 5 reactions and 3 genes.

reaction | equation | compartment | EC | gene rule | PMID
L-Glutamine amidohydrolase | H2O + L-Glutamine -> NH3 + L-Glutamate | cytosol | 3.5.1.38, 3.5.1.1 | 2776382454 | -
L-Glutamate:tRNA(Glu) ligase (AMP-forming) | ATP + L-Glutamate + tRNA-Glu -> PPi + H+ + AMP + L-Glutamyl-tRNA-Glu | cytosol | 6.1.1.17 | 2776382957 | -
L-Asparagine amidohydrolase | H2O + L-Asparagine -> NH3 + L-Aspartate | cytosol | 3.5.1.38, 3.5.1.1 | 2776382454 | -
L-Aspartate ammonia-lyase | L-Aspartate -> NH3 + Fumarate | cytosol | 4.3.1.1 | 2776382454 or 2776383191 | -
D-Glutamine amidohydrolase | H2O + D-Glutamine -> NH3 + D-Glutamate | cytosol | 3.5.1.38, 3.5.1.1 | 2776382454 | -

Genes: 2776382454, 2776383191, 2776382957

Subsystem: glutaminyl-tRNAgln biosynthesis via transamidation